One subsystem of KBase model GCF_000827125.1, a genome-scale metabolic model of Geoalkalibacter subterraneus: 7 reactions and 4 genes.
The model file names no subsystems; reactions are grouped by the subsystem or pathway that their identifiers have in BiGG, VMH, KEGG or MetaCyc, so a group may be only a fragment of its pathway.

- H2O + Bactoprenyl diphosphate -> Phosphate + 2 H+ + Undecaprenylphosphate in the cytosol. Undecaprenyl-diphosphate phosphohydrolase (EC 3.6.1.27), encoded by GSUB_RS03160. KEGG R05627.
- Undecaprenylphosphate + UDPMurAc(oyl-L-Ala-D-gamma-Glu-L-Lys-D-Ala-D-Ala) <-> UMP + MurAc(oyl-L-Ala-D-gamma-Glu-L-Lys-D-Ala-D-Ala)-diphospho- undecaprenol in the cytosol. UDPMurAc(oyl-L-Ala-D-gamma-Glu-L-Lys-D-Ala-D-Ala):undecaprenyl-phosphate phospho-N-acetylmuramoyl-pentapeptide-transferase (EC 2.7.8.13), encoded by GSUB_RS13005. KEGG R05629.
- Undecaprenylphosphate + UDP-N-acetylmuramoyl-L-alanyl-D-glutamyl-6-carboxy-L-lysyl-D-alanyl- D-alanine <-> UMP + Undecaprenyl-diphospho-N-acetylmuramoyl-L-alanyl-D-glutamyl-meso-2-6-diaminopimeloyl-D-alanyl-D-alanine in the cytosol. UDP-N-acetylmuramoyl-L-alanyl-gamma-D-glutamyl-meso-2,6-diaminopimeloyl-D-alanyl-D-alanine:undecaprenyl-phosphate phospho-N-acetylmuramoyl-pentapeptide-transferase (EC 2.7.8.13), encoded by GSUB_RS13005. KEGG R05630.
- UDP-N-acetylglucosamine + Undecaprenyl-diphospho-N-acetylmuramoyl-L-alanyl-D-glutamyl-meso-2-6-diaminopimeloyl-D-alanyl-D-alanine <-> UDP + Undecaprenyl-diphospho-N-acetylmuramoyl--N-acetylglucosamine-L-ala-D-glu-meso-2-6-diaminopimeloyl-D-ala-D-ala in the cytosol. UDP-N-acetyl-D-glucosamine:undecaprenyl-diphospho-N-acetylmuramoyl-L-alanyl-gamma-D-glutamyl-meso-2,6-diaminopimeloyl-D-alanyl-D-alanine 4-beta-N-acetylglucosaminlytransferase (EC 2.4.1.227), encoded by GSUB_RS12990. KEGG R05032.
- ATP + NH3 + Undecaprenyl-diphospho-N-acetylmuramoyl--N-acetylglucosamine-L-ala-D-glu-meso-2-6-diaminopimeloyl-D-ala-D-ala -> ADP + Phosphate + H+ + Undecaprenyl-diphospho-N-acetylmuramoyl-(N-acetylglucosamine)-L-alanyl-D-glutaminyl-meso-2,6-diaminopimeloyl-D-alanyl-D-alanine in the cytosol. Undecaprenyl-diphospho-N-acetylmuramoyl-(N-acetylglucosamine)- (EC 6.3.1.2), encoded by GSUB_RS08885.
- UDP-N-acetylglucosamine + MurAc(oyl-L-Ala-D-gamma-Glu-L-Lys-D-Ala-D-Ala)-diphospho- undecaprenol <-> UDP + Undecaprenyl-diphospho-N-acetylmuramoyl-(N-acetylglucosamine)-L-alanyl-gamma-D-glutamyl-L-lysyl-D-alanyl-D-alanine in the cytosol. UDP-N-acetyl-D-glucosamine:N-acetyl-alpha-D-muramyl(oyl-L-Ala-gamma-D-Glu-L-Lys-D-Ala-D-Ala)-diphosphoundecaprenol 4-beta-N-acetylglucosaminlytransferase (EC 2.4.1.227), encoded by GSUB_RS12990. KEGG R05662.
- ATP + NH3 + Undecaprenyl-diphospho-N-acetylmuramoyl-(N-acetylglucosamine)-L-alanyl-gamma-D-glutamyl-L-lysyl-D-alanyl-D-alanine -> ADP + Phosphate + H+ + Undecaprenyl-diphospho-N-acetylmuramoyl-(N-acetylglucosamine)-L-alanyl-D-isoglutaminyl-L-lysyl-D-alanyl-D-alanine in the cytosol. Undecaprenyl-diphospho-N-acetylmuramoyl-(N-acetylglucosamine)-L-alanyl-gamma-D-glutamyl-L-lysyl-D-alanyl-D-alanine:ammonia ligase (ADP-forming) (EC 6.3.5.-), encoded by GSUB_RS08885. KEGG R05030.

Genes: GSUB_RS12990, GSUB_RS13005, GSUB_RS08885, GSUB_RS03160

Subsystem: Peptidoglycan biosynthesis